# Carbon metabolism - Vibrio fluvialis
KEGG pathway vfl01200
Organism: Vibrio fluvialis (Prokaryotes > Bacteria > other Gammaproteobacteria > Vibrio)
Projected from a reference pathway through KEGG orthologs, so not all of it need apply to this organism.
Only part of this genome's gene assignments is listed here.
Class: Pathway map

Carbon metabolism is the most basic aspect of life. This map presents an overall view of central carbon metabolism, where the number of carbons is shown for each compound denoted by a circle, excluding a cofactor (CoA, CoM, THF, or THMPT) that is replaced by an asterisk. The map contains carbon utilization pathways of glycolysis (map00010), pentose phosphate pathway (map00030), and citrate cycle (map00020), and six known carbon fixation pathways (map00710 and map00720) as well as some pathways of methane metabolism (map00680). The six carbon fixation pathways are: (1) reductive pentose phosphate cycle (Calvin cycle) in plants and cyanobacteria that perform oxygenic photosynthesis, (2) reductive citrate cycle in photosynthetic green sulfur bacteria and some chemolithoautotrophs, (3) 3-hydroxypropionate bi-cycle in photosynthetic green nonsulfur bacteria, two variants of 4-hydroxybutyrate pathways in Crenarchaeota called (4) hydroxypropionate-hydroxybutyrate cycle and (5) dicarboxylate-hydroxybutyrate cycle, and (6) reductive acetyl-CoA pathway in methanogenic bacteria.

## Pentose phosphate pathway (Pentose phosphate cycle) (module M00004, complete in this genome)
1) beta-D-Glucose 6-phosphate => D-Glucono-1,5-lactone 6-phosphate. beta-D-Glucose 6-phosphate + NADP+ <=> D-Glucono-1,5-lactone 6-phosphate + NADPH + H+ (R02736, EC 1.1.1.363, 1.1.1.49). Catalysed by glucose-6-phosphate 1-dehydrogenase: AL536_05810. Alternatively: beta-D-Glucose 6-phosphate + NAD+ <=> D-Glucono-1,5-lactone 6-phosphate + NADH + H+ (R10907, EC 1.1.1.363). Catalysed by glucose-6-phosphate 1-dehydrogenase: AL536_05810.
2) D-Glucono-1,5-lactone 6-phosphate => 6-Phospho-D-gluconate. D-Glucono-1,5-lactone 6-phosphate + H2O <=> 6-Phospho-D-gluconate (R02035, EC 3.1.1.31). Catalysed by 6-phosphogluconolactonase: pgl (AL536_05815).
3) 6-Phospho-D-gluconate => D-Ribulose 5-phosphate. 6-Phospho-D-gluconate + NADP+ <=> D-Ribulose 5-phosphate + CO2 + NADPH + H+ (R01528, EC 1.1.1.44). Catalysed by 6-phosphogluconate dehydrogenase: AL536_05820, AL536_12695. Alternatively: 6-Phospho-D-gluconate + NAD+ <=> D-Ribulose 5-phosphate + CO2 + NADH + H+ (R10221, EC 1.1.1.343). Catalysed by 6-phosphogluconate dehydrogenase: AL536_05820, AL536_12695.
4) D-Ribulose 5-phosphate <=> D-Xylulose 5-phosphate (R01529, EC 5.1.3.1). Catalysed by ribulose-phosphate 3-epimerase: AL536_21855.
5) From the product of step 3: D-Ribulose 5-phosphate <=> D-Ribose 5-phosphate. D-Ribose 5-phosphate <=> D-Ribulose 5-phosphate (R01056, EC 5.3.1.6). Catalysed by ribose 5-phosphate isomerase A: AL536_07895.
6) D-Ribose 5-phosphate + D-Xylulose 5-phosphate <=> Sedoheptulose 7-phosphate + D-Glyceraldehyde 3-phosphate. Sedoheptulose 7-phosphate + D-Glyceraldehyde 3-phosphate <=> D-Ribose 5-phosphate + D-Xylulose 5-phosphate (R01641, EC 2.2.1.1). Catalysed by transketolase: tkt (AL536_03060), tkt (AL536_18400).
7) Sedoheptulose 7-phosphate + D-Glyceraldehyde 3-phosphate <=> D-Erythrose 4-phosphate + D-Fructose 6-phosphate (R08575, EC 2.2.1.2). Catalysed by transaldolase: tal (AL536_03065).
8) D-Erythrose 4-phosphate + D-Xylulose 5-phosphate <=> D-Fructose 6-phosphate + D-Glyceraldehyde 3-phosphate. D-Fructose 6-phosphate + D-Glyceraldehyde 3-phosphate <=> D-Erythrose 4-phosphate + D-Xylulose 5-phosphate (R01067, EC 2.2.1.1). Catalysed by transketolase: tkt.
9) D-Fructose 6-phosphate <=> alpha-D-Glucose 6-phosphate. alpha-D-Glucose 6-phosphate <=> D-Fructose 6-phosphate (R13199, EC 5.3.1.9). Catalysed by glucose-6-phosphate isomerase: AL536_18965.
10) alpha-D-Glucose 6-phosphate <=> beta-D-Glucose 6-phosphate (R02739, EC 5.3.1.9). Catalysed by glucose-6-phosphate isomerase: AL536_18965.

## Citrate cycle (TCA cycle, Krebs cycle) (module M00009, complete in this genome)
1) Acetyl-CoA + Oxaloacetate <=> Citrate. Citrate + CoA <=> Acetyl-CoA + H2O + Oxaloacetate (R00351, EC 2.3.3.1, 2.3.3.5). Catalysed by citrate synthase: gltA (AL536_10005); 2-methylcitrate synthase: AL536_13070.
2) Citrate => Isocitrate. Citrate <=> cis-Aconitate + H2O (R01325, EC 4.2.1.3). Catalysed by aconitate hydratase 2 / 2-methylisocitrate dehydratase: acnB (AL536_08295). Then: Isocitrate <=> cis-Aconitate + H2O (R01900, EC 4.2.1.3). Catalysed by aconitate hydratase 2 / 2-methylisocitrate dehydratase: acnB. Alternatively: Citrate <=> Isocitrate (R01324, EC 4.2.1.3). Catalysed by aconitate hydratase 2 / 2-methylisocitrate dehydratase: acnB.
3) Isocitrate => 2-Oxoglutarate. Isocitrate + NADP+ <=> Oxalosuccinate + NADPH + H+ (R01899, EC 1.1.1.42). Catalysed by isocitrate dehydrogenase: AL536_12035. Then: Oxalosuccinate <=> 2-Oxoglutarate + CO2 (R00268, EC 1.1.1.42). Catalysed by isocitrate dehydrogenase: AL536_12035. Alternatively: Isocitrate + NADP+ <=> 2-Oxoglutarate + CO2 + NADPH + H+ (R00267, EC 1.1.1.42). Catalysed by isocitrate dehydrogenase: AL536_12035.
4) 2-Oxoglutarate + Enzyme N6-(lipoyl)lysine => [Dihydrolipoyllysine-residue succinyltransferase] S-succinyldihydrolipoyllysine. 2-Oxoglutarate + Thiamin diphosphate <=> 3-Carboxy-1-hydroxypropyl-ThPP + CO2 (R00621, EC 1.2.4.2). Catalysed by 2-oxoglutarate dehydrogenase E1 component: AL536_10030. Then: 3-Carboxy-1-hydroxypropyl-ThPP + Enzyme N6-(lipoyl)lysine <=> [Dihydrolipoyllysine-residue succinyltransferase] S-succinyldihydrolipoyllysine + Thiamin diphosphate (R03316, EC 1.2.4.2). Catalysed by 2-oxoglutarate dehydrogenase E1 component: AL536_10030. Alternatively: 2-Oxoglutarate + Enzyme N6-(lipoyl)lysine <=> [Dihydrolipoyllysine-residue succinyltransferase] S-succinyldihydrolipoyllysine + CO2 (R01700, EC 1.2.4.2). Catalysed by 2-oxoglutarate dehydrogenase E1 component: AL536_10030.
5) [Dihydrolipoyllysine-residue succinyltransferase] S-succinyldihydrolipoyllysine => Succinyl-CoA + Enzyme N6-(dihydrolipoyl)lysine. Succinyl-CoA + Enzyme N6-(dihydrolipoyl)lysine <=> CoA + [Dihydrolipoyllysine-residue succinyltransferase] S-succinyldihydrolipoyllysine (R02570, EC 2.3.1.61). Catalysed by 2-oxoglutarate dehydrogenase E2 component (dihydrolipoamide succinyltransferase): AL536_10035.
6) Enzyme N6-(dihydrolipoyl)lysine => Enzyme N6-(lipoyl)lysine. Enzyme N6-(dihydrolipoyl)lysine + NAD+ <=> Enzyme N6-(lipoyl)lysine + NADH + H+ (R07618, EC 1.8.1.4). Catalysed by dihydrolipoyl dehydrogenase: lpdA (AL536_08215).
  Alternative to steps 4-5: 2-Oxoglutarate <=> Succinyl-CoA. 2 Reduced ferredoxin + Succinyl-CoA + CO2 + 2 H+ <=> 2 Oxidized ferredoxin + 2-Oxoglutarate + CoA (R01197, EC 1.2.7.11, 1.2.7.3). Catalysed by 2-oxoglutarate/2-oxoacid ferredoxin oxidoreductase subunit alpha: AL536_11205; 2-oxoglutarate/2-oxoacid ferredoxin oxidoreductase subunit beta: AL536_11210.
7) Succinyl-CoA <=> Succinate. ATP + Succinate + CoA <=> ADP + Orthophosphate + Succinyl-CoA (R00405, EC 6.2.1.5). Catalysed by succinyl-CoA synthetase alpha subunit: AL536_10045; succinyl-CoA synthetase beta subunit: AL536_10040.
8) Succinate <=> Fumarate. Quinone + Succinate <=> Hydroquinone + Fumarate (R02164, EC 1.3.5.1). Catalysed by succinate dehydrogenase flavoprotein subunit: AL536_10020; succinate dehydrogenase iron-sulfur subunit: sdhB (AL536_10025); succinate dehydrogenase cytochrome b subunit: AL536_10010; succinate dehydrogenase membrane anchor subunit: sdhD (AL536_10015); succinate dehydrogenase flavoprotein subunit: frdA (AL536_21725); succinate dehydrogenase iron-sulfur subunit: AL536_21720; succinate dehydrogenase subunit C: AL536_21715; succinate dehydrogenase subunit D: AL536_21710.
9) Fumarate <=> (S)-Malate. (S)-Malate <=> Fumarate + H2O (R01082, EC 4.2.1.2). Catalysed by fumarate hydratase, class I: AL536_12925; fumarate hydratase, class II: aspA (AL536_12390).
10) (S)-Malate <=> Oxaloacetate. (S)-Malate + NAD+ <=> Oxaloacetate + NADH + H+ (R00342, EC 1.1.1.37). Catalysed by malate dehydrogenase: AL536_18645.

## Glycolysis, core module involving three-carbon compounds (module M00002, complete in this genome)
1) Glycerone phosphate <=> D-Glyceraldehyde 3-phosphate. D-Glyceraldehyde 3-phosphate <=> Glycerone phosphate (R01015, EC 5.3.1.1). Catalysed by triosephosphate isomerase (TIM): AL536_21635.
2) D-Glyceraldehyde 3-phosphate <=> 3-Phospho-D-glyceroyl phosphate. D-Glyceraldehyde 3-phosphate + Orthophosphate + NAD+ <=> 3-Phospho-D-glyceroyl phosphate + NADH + H+ (R01061, EC 1.2.1.12). Catalysed by glyceraldehyde 3-phosphate dehydrogenase (phosphorylating): AL536_01340, gap (AL536_15800).
3) 3-Phospho-D-glyceroyl phosphate <=> 3-Phospho-D-glycerate. ATP + 3-Phospho-D-glycerate <=> ADP + 3-Phospho-D-glyceroyl phosphate (R01512, EC 2.7.2.3). Catalysed by phosphoglycerate kinase: pgk (AL536_18380).
4) 3-Phospho-D-glycerate <=> 2-Phospho-D-glycerate. 2-Phospho-D-glycerate <=> 3-Phospho-D-glycerate (R01518, EC 5.4.2.12). Catalysed by 2,3-bisphosphoglycerate-independent phosphoglycerate mutase: AL536_19195.
5) 2-Phospho-D-glycerate <=> Phosphoenolpyruvate. 2-Phospho-D-glycerate <=> Phosphoenolpyruvate + H2O (R00658, EC 4.2.1.11). Catalysed by enolase 1/2/3: AL536_08040.
6) Phosphoenolpyruvate => Pyruvate. ATP + Pyruvate <=> ADP + Phosphoenolpyruvate (R00200, EC 2.7.1.40). Catalysed by pyruvate kinase: pyk (AL536_02860), pyk (AL536_10555), AL536_18340.

## Methylcitrate cycle (module M00982, complete in this genome)
1) Oxaloacetate + Propanoyl-CoA <=> 2-Methylcitrate. 2-Methylcitrate + CoA <=> Propanoyl-CoA + Oxaloacetate + H2O (R00931, EC 2.3.3.5). Catalysed by 2-methylcitrate synthase: AL536_13070.
2) 2-Methylcitrate => 2-Methyl-trans-aconitate. 2-Methylcitrate <=> 2-Methyl-trans-aconitate + H2O (R11263, EC 4.2.1.117). Catalysed by 2-methylcitrate dehydratase (2-methyl-trans-aconitate forming): AL536_13075.
3) 2-Methyl-trans-aconitate <=> (Z)-But-2-ene-1,2,3-tricarboxylate (R11264, EC 5.3.3.-). Catalysed by 2-methylaconitate isomerase: prpF (AL536_13080).
4) (Z)-But-2-ene-1,2,3-tricarboxylate <=> (2S,3R)-3-Hydroxybutane-1,2,3-tricarboxylate. (2S,3R)-3-Hydroxybutane-1,2,3-tricarboxylate <=> (Z)-But-2-ene-1,2,3-tricarboxylate + H2O (R04425, EC 4.2.1.99). Catalysed by aconitate hydratase 2 / 2-methylisocitrate dehydratase: acnB.
5) (2S,3R)-3-Hydroxybutane-1,2,3-tricarboxylate <=> Succinate. (2S,3R)-3-Hydroxybutane-1,2,3-tricarboxylate <=> Pyruvate + Succinate (R00409, EC 4.1.3.30). Catalysed by isocitrate/methylisocitrate lyase: AL536_17210; methylisocitrate lyase: AL536_13065.
6) Succinate <=> Fumarate. Reaction R02164 (AL536_10020, sdhB, AL536_10010, sdhD, frdA, AL536_21720, AL536_21715, AL536_21710), as in step 8 of module M00009.
7) Fumarate <=> (S)-Malate. Reaction R01082 (AL536_12925, aspA), as in step 9 of module M00009.
8) (S)-Malate <=> Oxaloacetate. Reaction R00342 (AL536_18645), as in step 10 of module M00009.

## Glyoxylate cycle (module M00012, complete in this genome)
1) Acetyl-CoA + Oxaloacetate <=> Citrate. Reaction R00351 (gltA, AL536_13070), as in step 1 of module M00009.
2) Citrate => cis-Aconitate. Reaction R01325 (acnB), as in step 2 of module M00009.
3) cis-Aconitate => Isocitrate. Reaction R01900 (acnB), as in step 2 of module M00009.
4) Isocitrate => Glyoxylate. Isocitrate <=> Succinate + Glyoxylate (R00479, EC 4.1.3.1). Catalysed by isocitrate/methylisocitrate lyase: AL536_17210.
5) Acetyl-CoA + Glyoxylate <=> (S)-Malate. (S)-Malate + CoA <=> Acetyl-CoA + H2O + Glyoxylate (R00472, EC 2.3.3.9). Catalysed by malate synthase: AL536_17215.
6) (S)-Malate <=> Oxaloacetate. Reaction R00342 (AL536_18645), as in step 10 of module M00009.

## Entner-Doudoroff pathway, glucose-6P => glyceraldehyde-3P + pyruvate (module M00008, complete in this genome)
1) beta-D-Glucose 6-phosphate => D-Glucono-1,5-lactone 6-phosphate. Reaction R02736 (AL536_05810), as in step 1 of module M00004.
2) D-Glucono-1,5-lactone 6-phosphate => 6-Phospho-D-gluconate. Reaction R02035 (pgl), as in step 2 of module M00004.
3) 6-Phospho-D-gluconate => 2-Dehydro-3-deoxy-6-phospho-D-gluconate. 6-Phospho-D-gluconate <=> 2-Dehydro-3-deoxy-6-phospho-D-gluconate + H2O (R02036, EC 4.2.1.12). Catalysed by phosphogluconate dehydratase: AL536_21375.
4) 2-Dehydro-3-deoxy-6-phospho-D-gluconate <=> D-Glyceraldehyde 3-phosphate + Pyruvate (R05605, EC 4.1.2.14). Catalysed by 2-dehydro-3-deoxyphosphogluconate aldolase / (4S)-4-hydroxy-2-oxoglutarate aldolase: AL536_01025, AL536_02175, AL536_21390.

## Glycine cleavage system (module M00621, complete in this genome)
1) Glycine + Lipoylprotein <=> [Protein]-S8-aminomethyldihydrolipoyllysine + CO2 (R03425, EC 1.4.4.2). Catalysed by glycine cleavage system P protein (glycine dehydrogenase): gcvP (AL536_01840).
2) [Protein]-S8-aminomethyldihydrolipoyllysine + Tetrahydrofolate <=> Dihydrolipoylprotein + 5,10-Methylenetetrahydrofolate + Ammonia (R04125, EC 2.1.2.10). Catalysed by glycine cleavage system T protein (aminomethyltransferase): gcvT (AL536_01860).
3) Dihydrolipoylprotein => Lipoylprotein. Dihydrolipoylprotein + NAD+ <=> Lipoylprotein + NADH + H+ (R03815, EC 1.8.1.4). Catalysed by dihydrolipoyl dehydrogenase: lpdA.
4) From the substrate of step 2: Glycine + Tetrahydrofolate => Ammonia + 5,10-Methylenetetrahydrofolate. Glycine + Tetrahydrofolate + NAD+ <=> 5,10-Methylenetetrahydrofolate + Ammonia + CO2 + NADH + H+ (R01221, EC 1.4.1.27). Catalysed by glycine cleavage system P protein (glycine dehydrogenase): gcvP; dihydrolipoyl dehydrogenase: lpdA; glycine cleavage system T protein (aminomethyltransferase): gcvT; glycine cleavage system H protein: gcvH (AL536_01845).

## Serine biosynthesis, glycerate-3P => serine (module M00020, complete in this genome)
1) 3-Phospho-D-glycerate => 3-Phosphonooxypyruvate. 3-Phospho-D-glycerate + NAD+ <=> 3-Phosphonooxypyruvate + NADH + H+ (R01513, EC 1.1.1.95). Catalysed by D-3-phosphoglycerate dehydrogenase / 2-oxoglutarate reductase: AL536_04380, AL536_07890.
2) 3-Phosphonooxypyruvate => O-Phospho-L-serine. O-Phospho-L-serine + 2-Oxoglutarate <=> 3-Phosphonooxypyruvate + L-Glutamate (R04173, EC 2.6.1.52). Catalysed by phosphoserine aminotransferase: AL536_14975.
3) O-Phospho-L-serine => L-Serine. O-Phospho-L-serine + H2O <=> L-Serine + Orthophosphate (R00582, EC 3.1.3.3). Catalysed by phosphoserine phosphatase: serB (AL536_17575).

## Cysteine biosynthesis, serine => cysteine (module M00021, complete in this genome)
1) L-Serine => O-Acetyl-L-serine. L-Serine + Acetyl-CoA <=> O-Acetyl-L-serine + CoA (R00586, EC 2.3.1.30). Catalysed by serine O-acetyltransferase: AL536_21750.
2) O-Acetyl-L-serine + Hydrogen sulfide => L-Cysteine. O-Acetyl-L-serine + Hydrogen sulfide <=> L-Cysteine + Acetate (R00897, EC 2.5.1.47). Catalysed by cysteine synthase: AL536_00255, AL536_10970, cysK (AL536_16355).

## Phosphate acetyltransferase-acetate kinase pathway, acetyl-CoA => acetate (module M00579, complete in this genome)
1) Acetyl-CoA <=> Acetyl phosphate. Acetyl-CoA + Orthophosphate <=> CoA + Acetyl phosphate (R00230, EC 2.3.1.8). Catalysed by phosphate acetyltransferase: AL536_11770.
2) Acetyl phosphate <=> Acetate. ATP + Acetate <=> ADP + Acetyl phosphate (R00315, EC 2.7.2.1). Catalysed by acetate kinase: AL536_05400, AL536_11775.

## Reductive pentose phosphate cycle (Calvin cycle) (module M00165, partly present)
1) CO2 + D-Ribulose 1,5-bisphosphate => 3-Phospho-D-glycerate. Reaction R00024.
2) 3-Phospho-D-glycerate <=> 3-Phospho-D-glyceroyl phosphate. Reaction R01512 (pgk), as in step 3 of module M00002.
3) 3-Phospho-D-glyceroyl phosphate <=> D-Glyceraldehyde 3-phosphate. Reaction R01061 (AL536_01340, gap), as in step 2 of module M00002.
4) D-Glyceraldehyde 3-phosphate <=> Glycerone phosphate. Reaction R01015 (AL536_21635), as in step 1 of module M00002.
5) D-Glyceraldehyde 3-phosphate + Glycerone phosphate <=> D-Fructose 1,6-bisphosphate. D-Fructose 1,6-bisphosphate <=> Glycerone phosphate + D-Glyceraldehyde 3-phosphate (R01068, EC 4.1.2.13). Catalysed by fructose-bisphosphate aldolase, class II: AL536_18375.
6) D-Fructose 1,6-bisphosphate => D-Fructose 6-phosphate. D-Fructose 1,6-bisphosphate + H2O <=> D-Fructose 6-phosphate + Orthophosphate (R00762, EC 3.1.3.11). Catalysed by fructose-1,6-bisphosphatase II: glpX (AL536_21555); fructose-1,6-bisphosphatase I: AL536_22250.
7) D-Fructose 6-phosphate + D-Glyceraldehyde 3-phosphate <=> D-Erythrose 4-phosphate + D-Xylulose 5-phosphate. Reaction R01067 (tkt), as in step 8 of module M00004.
8) D-Erythrose 4-phosphate + Glycerone phosphate => Sedoheptulose 1,7-bisphosphate. Sedoheptulose 1,7-bisphosphate <=> Glycerone phosphate + D-Erythrose 4-phosphate (R01829, EC 4.1.2.13). Catalysed by fructose-bisphosphate aldolase, class II: AL536_18375.
9) From the product of step 7: D-Erythrose 4-phosphate + D-Fructose 6-phosphate <=> Sedoheptulose 7-phosphate + D-Glyceraldehyde 3-phosphate. Reaction R08575 (tal), as in step 7 of module M00004.
10) From the product of step 8: Sedoheptulose 1,7-bisphosphate => Sedoheptulose 7-phosphate. Reaction R01845.
11) Sedoheptulose 7-phosphate + D-Glyceraldehyde 3-phosphate <=> D-Ribose 5-phosphate + D-Xylulose 5-phosphate. Reaction R01641 (tkt), as in step 6 of module M00004.
12) D-Ribose 5-phosphate <=> D-Ribulose 5-phosphate. Reaction R01056 (AL536_07895), as in step 5 of module M00004.
13) From the product of step 11: D-Xylulose 5-phosphate <=> D-Ribulose 5-phosphate. Reaction R01529 (AL536_21855), as in step 4 of module M00004.
14) D-Ribulose 5-phosphate => D-Ribulose 1,5-bisphosphate. ATP + D-Ribulose 5-phosphate <=> ADP + D-Ribulose 1,5-bisphosphate (R01523, EC 2.7.1.19). Catalysed by phosphoribulokinase: AL536_21910.

## Reductive citrate cycle (Arnon-Buchanan cycle) (module M00173, partly present)
1) Acetyl-CoA <=> Pyruvate. 2 Reduced ferredoxin + Acetyl-CoA + CO2 + 2 H+ <=> 2 Oxidized ferredoxin + Pyruvate + CoA (R01196, EC 1.2.7.11). Catalysed by 2-oxoglutarate/2-oxoacid ferredoxin oxidoreductase subunit alpha: AL536_11205; 2-oxoglutarate/2-oxoacid ferredoxin oxidoreductase subunit beta: AL536_11210.
2) Pyruvate => Phosphoenolpyruvate. ATP + Pyruvate + H2O <=> AMP + Phosphoenolpyruvate + Orthophosphate (R00199, EC 2.7.9.2). Catalysed by pyruvate, water dikinase: AL536_00740.
3) Phosphoenolpyruvate => Oxaloacetate. Orthophosphate + Oxaloacetate <=> H2O + Phosphoenolpyruvate + CO2 (R00345, EC 4.1.1.31). Catalysed by phosphoenolpyruvate carboxylase: AL536_21760.
4) Oxaloacetate <=> (S)-Malate. Reaction R00342 (AL536_18645), as in step 10 of module M00009.
5) (S)-Malate <=> Fumarate. Reaction R01082 (AL536_12925, aspA), as in step 9 of module M00009.
6) Fumarate <=> Succinate. Reaction R02164 (AL536_10020, sdhB, AL536_10010, sdhD, frdA, AL536_21720, AL536_21715, AL536_21710), as in step 8 of module M00009.
7) Succinate <=> Succinyl-CoA. Reaction R00405 (AL536_10045, AL536_10040), as in step 7 of module M00009.
8) Succinyl-CoA <=> 2-Oxoglutarate. Reaction R01197 (AL536_11205, AL536_11210), as in the alternative to steps 4-5 of module M00009.
9) 2-Oxoglutarate <=> Isocitrate. Reaction R00267 (AL536_12035), as in step 3 of module M00009.
10) Isocitrate => cis-Aconitate. Reaction R01900 (acnB), as in step 2 of module M00009.
11) cis-Aconitate => Citrate. Reaction R01325 (acnB), as in step 2 of module M00009.
12) Citrate => (3S)-Citryl-CoA. Reaction R01322.
13) (3S)-Citryl-CoA => Oxaloacetate + Acetyl-CoA. Reaction R00354.

## Formaldehyde assimilation, serine pathway (module M00346, partly present)
1) Glycine => L-Serine. 5,10-Methylenetetrahydrofolate + Glycine + H2O <=> Tetrahydrofolate + L-Serine (R00945, EC 2.1.2.1). Catalysed by glycine hydroxymethyltransferase: glyA (AL536_01850), glyA (AL536_16475).
2) L-Serine => Hydroxypyruvate. L-Serine + Glyoxylate <=> Hydroxypyruvate + Glycine (R00588, EC 2.6.1.45). Catalysed by alanine-glyoxylate transaminase / serine-glyoxylate transaminase / serine-pyruvate transaminase: AL536_18835.
3) Hydroxypyruvate => D-Glycerate. D-Glycerate + NAD+ <=> Hydroxypyruvate + NADH + H+ (R01388, EC 1.1.1.29). Catalysed by glycerate dehydrogenase: AL536_07715.
4) D-Glycerate => 2-Phospho-D-glycerate. Reaction R08572.
5) 2-Phospho-D-glycerate <=> Phosphoenolpyruvate. Reaction R00658 (AL536_08040), as in step 5 of module M00002.
6) Phosphoenolpyruvate => Oxaloacetate. Reaction R00345 (AL536_21760), as in step 3 of module M00173.
7) Oxaloacetate <=> (S)-Malate. Reaction R00342 (AL536_18645), as in step 10 of module M00009.
8) (S)-Malate => L-Malyl-CoA. Reaction R01256.
9) L-Malyl-CoA <=> Glyoxylate. Reaction R00473.
10) Glyoxylate => Glycine. Reaction R00588 (AL536_18835), as in step 2 of module M00346.

## Further reactions
  Acetyl-CoA => Malonyl-CoA. ATP + Acetyl-CoA + HCO3- <=> ADP + Orthophosphate + Malonyl-CoA (R00742, EC 6.4.1.2). Catalysed by acetyl-CoA carboxylase, biotin carboxylase subunit: accC (AL536_19450); acetyl-CoA carboxylase carboxyl transferase subunit alpha: AL536_09210; acetyl-CoA carboxylase carboxyl transferase subunit beta: AL536_05695, AL536_16190; acetyl-CoA carboxylase biotin carboxyl carrier protein: AL536_19445.
  3-Hydroxypropionyl-CoA => Propenoyl-CoA. 3-Hydroxypropionyl-CoA <=> Propenoyl-CoA + H2O (R03045, EC 4.2.1.17). Catalysed by 3-hydroxyacyl-CoA dehydrogenase / enoyl-CoA hydratase / 3-hydroxybutyryl-CoA epimerase: AL536_15880; 3-hydroxyacyl-CoA dehydrogenase / enoyl-CoA hydratase / 3-hydroxybutyryl-CoA epimerase / enoyl-CoA isomerase: fadB (AL536_20400).
  Crotonoyl-CoA <=> (S)-3-Hydroxybutanoyl-CoA. (S)-3-Hydroxybutanoyl-CoA <=> Crotonoyl-CoA + H2O (R03026, EC 4.2.1.17). Catalysed by 3-hydroxyacyl-CoA dehydrogenase / enoyl-CoA hydratase / 3-hydroxybutyryl-CoA epimerase: AL536_15880; 3-hydroxyacyl-CoA dehydrogenase / enoyl-CoA hydratase / 3-hydroxybutyryl-CoA epimerase / enoyl-CoA isomerase: fadB.
  (S)-3-Hydroxybutanoyl-CoA <=> Acetoacetyl-CoA. (S)-3-Hydroxybutanoyl-CoA + NAD+ <=> Acetoacetyl-CoA + NADH + H+ (R01975, EC 1.1.1.35). Catalysed by 3-hydroxyacyl-CoA dehydrogenase / enoyl-CoA hydratase / 3-hydroxybutyryl-CoA epimerase: AL536_15880; 3-hydroxyacyl-CoA dehydrogenase / enoyl-CoA hydratase / 3-hydroxybutyryl-CoA epimerase / enoyl-CoA isomerase: fadB.
  Acetoacetyl-CoA <=> Acetyl-CoA. 2 Acetyl-CoA <=> CoA + Acetoacetyl-CoA (R00238, EC 2.3.1.9). Catalysed by acetyl-CoA C-acetyltransferase: AL536_02950, AL536_05220.
  Acetoacetyl-CoA <=> (R)-3-Hydroxybutanoyl-CoA. (R)-3-Hydroxybutanoyl-CoA + NADP+ <=> Acetoacetyl-CoA + NADPH + H+ (R01977, EC 1.1.1.36). Catalysed by acetoacetyl-CoA reductase: AL536_02945.
  D-Fructose 6-phosphate => D-Fructose 1,6-bisphosphate. ATP + D-Fructose 6-phosphate <=> ADP + D-Fructose 1,6-bisphosphate (R00756, EC 2.7.1.11). Catalysed by 6-phosphofructokinase 1: pfkA (AL536_21550).
  Glyoxylate + L-Glutamate => 2-Oxoglutarate + Glycine. Glycine + 2-Oxoglutarate <=> Glyoxylate + L-Glutamate (R00372, EC 2.6.1.44). Catalysed by alanine-glyoxylate transaminase / serine-glyoxylate transaminase / serine-pyruvate transaminase: AL536_18835.
  Glyoxylate => Glycine. L-Alanine + Glyoxylate <=> Pyruvate + Glycine (R00369, EC 2.6.1.44). Catalysed by alanine-glyoxylate transaminase / serine-glyoxylate transaminase / serine-pyruvate transaminase: AL536_18835.
  (S)-Malate <=> Pyruvate. (S)-Malate + NAD+ <=> Pyruvate + CO2 + NADH + H+ (R00214, EC 1.1.1.38). Catalysed by malate dehydrogenase (oxaloacetate-decarboxylating): AL536_14635.
  Acetate => Acetyl-CoA. ATP + Acetate + CoA <=> AMP + Diphosphate + Acetyl-CoA (R00235, EC 6.2.1.1). Catalysed by acetyl-CoA synthetase: acs (AL536_19435).
  Formate + Tetrahydrofolate => 10-Formyltetrahydrofolate. Tetrahydrofolate + Formate + ATP <=> ADP + Orthophosphate + 10-Formyltetrahydrofolate (R00943, EC 6.3.4.3). Catalysed by formate--tetrahydrofolate ligase: AL536_03120.
  10-Formyltetrahydrofolate => 5,10-Methenyltetrahydrofolate. 5,10-Methenyltetrahydrofolate + H2O <=> 10-Formyltetrahydrofolate + H+ (R01655, EC 3.5.4.9). Catalysed by methylenetetrahydrofolate dehydrogenase (NADP+) / methenyltetrahydrofolate cyclohydrolase: AL536_15680.
  5,10-Methenyltetrahydrofolate => 5,10-Methylenetetrahydrofolate. 5,10-Methylenetetrahydrofolate + NADP+ <=> 5,10-Methenyltetrahydrofolate + NADPH (R01220, EC 1.5.1.5). Catalysed by methylenetetrahydrofolate dehydrogenase (NADP+) / methenyltetrahydrofolate cyclohydrolase: AL536_15680.
  5,10-Methylenetetrahydrofolate => 5-Methyltetrahydrofolate. 5-Methyltetrahydrofolate + NAD+ <=> 5,10-Methylenetetrahydrofolate + NADH + H+ (R07168, EC 1.5.1.54). Catalysed by methylenetetrahydrofolate reductase (NADH): metF (AL536_21565).
  3-Oxopropanoate => Acetyl-CoA. 3-Oxopropanoate + CoA + NAD+ <=> Acetyl-CoA + CO2 + NADH + H+ (R00705, EC 1.2.1.18, 1.2.1.27). Catalysed by malonate-semialdehyde dehydrogenase (acetylating) / methylmalonate-semialdehyde dehydrogenase: mmsA (AL536_05215), mmsA (AL536_14715).
  3-Oxopropanoate => Acetyl-CoA. 3-Oxopropanoate + CoA + NADP+ <=> Acetyl-CoA + CO2 + NADPH + H+ (R00706, EC 1.2.1.18). Catalysed by malonate-semialdehyde dehydrogenase (acetylating) / methylmalonate-semialdehyde dehydrogenase: mmsA.
  2-Dehydro-3-deoxy-D-gluconate => 2-Dehydro-3-deoxy-6-phospho-D-gluconate. ATP + 2-Dehydro-3-deoxy-D-gluconate <=> ADP + 2-Dehydro-3-deoxy-6-phospho-D-gluconate (R01541, EC 2.7.1.45). Catalysed by 2-dehydro-3-deoxygluconokinase: AL536_01030, AL536_02180.
  Oxaloacetate => Phosphoenolpyruvate. ATP + Oxaloacetate <=> ADP + Phosphoenolpyruvate + CO2 (R00341, EC 4.1.1.49). Catalysed by phosphoenolpyruvate carboxykinase (ATP): pckA (AL536_21250).
  (S)-Malate <=> Pyruvate + CO2. (S)-Malate + NADP+ <=> Pyruvate + CO2 + NADPH + H+ (R00216, EC 1.1.1.40). Catalysed by malate dehydrogenase (oxaloacetate-decarboxylating)(NADP+): AL536_21585.
  D-Ribose 5-phosphate <=> 5-Phospho-alpha-D-ribose 1-diphosphate. ATP + D-Ribose 5-phosphate <=> AMP + 5-Phospho-alpha-D-ribose 1-diphosphate (R01049, EC 2.7.6.1). Catalysed by ribose-phosphate pyrophosphokinase: AL536_09575.
  Pyruvate => Acetyl-CoA. Pyruvate + CoA + NAD+ <=> Acetyl-CoA + CO2 + NADH + H+ (R00209, EC 1.2.1.104). Catalysed by pyruvate dehydrogenase E1 component: aceE (AL536_08205); dihydrolipoyl dehydrogenase: lpdA; pyruvate dehydrogenase E2 component (dihydrolipoyllysine-residue acetyltransferase): aceF (AL536_08210).
  Crotonoyl-CoA => Butanoyl-CoA. Butanoyl-CoA + NAD+ <=> Crotonoyl-CoA + NADH + H+ (R01171, EC 1.3.1.44). Catalysed by enoyl-[acyl-carrier protein] reductase / trans-2-enoyl-CoA reductase (NAD+): AL536_01930, AL536_15045.
  2-Oxoglutarate => Succinyl-CoA. 2-Oxoglutarate + CoA + NAD+ <=> Succinyl-CoA + CO2 + NADH + H+ (R08549, EC 1.2.1.105). Catalysed by 2-oxoglutarate dehydrogenase E1 component: AL536_10030; dihydrolipoyl dehydrogenase: lpdA; 2-oxoglutarate dehydrogenase E2 component (dihydrolipoamide succinyltransferase): AL536_10035.
  alpha-D-Glucose 6-phosphate <=> beta-D-Fructose 6-phosphate (R02740, EC 5.3.1.9). Catalysed by glucose-6-phosphate isomerase: AL536_18965.
  L-Serine => Ammonia + Pyruvate. L-Serine <=> Pyruvate + Ammonia (R00220, EC 4.3.1.17, 4.3.1.19). Catalysed by L-serine dehydratase: AL536_12895, AL536_15580; threonine dehydratase: ilvA (AL536_20190).
  Ammonia => Carbamoyl phosphate. ATP + Ammonia + HCO3- <=> ADP + Carbamoyl phosphate + H2O (R00150, EC 2.7.2.2). Catalysed by carbamate kinase: arcC (AL536_21485).
  Formate => CO2. Formate + NAD+ <=> H+ + CO2 + NADH (R00519, EC 1.17.1.9). Catalysed by formate dehydrogenase major subunit: AL536_07325, AL536_13390; formate dehydrogenase iron-sulfur subunit: AL536_13395.
  D-Gluconic acid => 6-Phospho-D-gluconate. ATP + D-Gluconic acid <=> ADP + 6-Phospho-D-gluconate (R01737, EC 2.7.1.12). Catalysed by gluconokinase: AL536_12690, idnK (AL536_21380).
  Formaldehyde => Formate. S-Formylglutathione + H2O <=> Formate + Glutathione (R00527, EC 3.1.2.12). Catalysed by S-formylglutathione hydrolase: fghA (AL536_16735).
  Formaldehyde => Formate. S-(Hydroxymethyl)glutathione + NAD+ <=> S-Formylglutathione + NADH + H+ (R06983, EC 1.1.1.284). Catalysed by S-(hydroxymethyl)glutathione dehydrogenase / alcohol dehydrogenase: AL536_16730.

## Modules complete in this genome
  Serine biosynthesis, glycerate-3P => serine (M00020)
  Cysteine biosynthesis, serine => cysteine (M00021)
  Citrate cycle, first carbon oxidation, oxaloacetate => 2-oxoglutarate (M00010)
  Citrate cycle, second carbon oxidation, 2-oxoglutarate => oxaloacetate (M00011)
  Glyoxylate cycle (M00012)
  Glycolysis, core module involving three-carbon compounds (M00002)
  Pentose phosphate pathway (Pentose phosphate cycle) (M00004)
  PRPP biosynthesis, ribose-5P => PRPP (M00005)
  Pentose phosphate pathway, oxidative phase, glucose-6P => ribulose-5P (M00006)
  Pentose phosphate pathway, non-oxidative phase, fructose-6P => ribose-5P (M00007)
  Entner-Doudoroff pathway, glucose-6P => glyceraldehyde-3P + pyruvate (M00008)
  Citrate cycle (TCA cycle, Krebs cycle) (M00009)
  Glycine cleavage system (M00621)
  Phosphate acetyltransferase-acetate kinase pathway, acetyl-CoA => acetate (M00579)
  CAM (Crassulacean acid metabolism), dark (M00168)
  Pyruvate oxidation, pyruvate => acetyl-CoA (M00307)
  Methylcitrate cycle (M00982)
